Threonine and Lysine Metabolism in Escherichia coli (genome 562.64249)
Subsystem of BiGGr 562_64249, a genome-scale metabolic model of Escherichia coli (genome 562.64249). It holds 19 reactions and 26 genes.
The model file names no subsystems; reactions are grouped by the subsystem or pathway that their identifiers have in BiGG, VMH, KEGG or MetaCyc, so a group may be only a fragment of its pathway.

1. succinyl-diaminopimelate desuccinylase (SDPDS), EC 3.5.1.18
   water + N-(3-carboxylatopropionyl)-LL-2,6-diaminopimelate(2-) -> (2S,6S)-2,6-diaminopimelic acid dizwitterion + succinate(2-)  (cytosol)
   Genes: PAGKAEPF_02002
   Rhea 22608

2. diaminopimelate epimerase (DAPE), EC 5.1.1.7
   (2S,6S)-2,6-diaminopimelic acid dizwitterion <-> meso-2,6-diaminopimelic acid dizwitterion  (cytosol)
   Genes: PAGKAEPF_03358
   Rhea 15393

3. diaminopimelate decarboxylase (DAPDC), EC 4.1.1.20
   meso-2,6-diaminopimelic acid dizwitterion + hydron -> carbon dioxide + L-lysinium(1+)  (cytosol)
   Genes: PAGKAEPF_02338
   Rhea 15101

4. lysine 2,3-aminomutase (LYSAM), EC 5.4.3.2
   L-lysinium(1+) <-> (3S)-3,6-diammoniohexanoate  (cytosol)
   Genes: PAGKAEPF_03730
   Rhea 19177

5. lysine decarboxylase (LYSDC), EC 4.1.1.18
   hydron + L-lysinium(1+) -> cadaverine(2+) + carbon dioxide  (cytosol)
   Genes: PAGKAEPF_04142 or PAGKAEPF_03715
   Rhea 22352

6. homoserine kinase (HSK), EC 2.7.1.39
   ATP(4-) + L-homoserine -> ADP(3-) + hydron + O-phosphonato-L-homoserine(2-)  (cytosol)
   Genes: PAGKAEPF_03963
   Rhea 13985

7. aspartate kinase (ASPK), EC 2.7.2.4
   L-aspartate(1-) + ATP(4-) <-> 4-phosphonato-L-aspartic acid(2-) + ADP(3-)  (cytosol)
   Genes: PAGKAEPF_03962 or PAGKAEPF_03490 or PAGKAEPF_03600
   Rhea 23776

8. aspartate-semialdehyde dehydrogenase (ASAD), EC 1.2.1.11
   L-aspartic acid 4-semialdehyde + NADP(3-) + hydrogenphosphate <-> 4-phosphonato-L-aspartic acid(2-) + hydron + NADPH(4-)  (cytosol)
   Genes: PAGKAEPF_02949
   Rhea 24284

9. dihydrodipicolinate reductase (NADPH) (DHDPRy), EC 1.3.1.26
   (S)-2,3-dihydrodipicolinate(2-) + hydron + NADPH(4-) -> NADP(3-) + (S)-2,3,4,5-tetrahydrodipicolinate(2-)  (cytosol)
   Genes: PAGKAEPF_03991

10. homoserine dehydrogenase (NADPH) (HSDy), EC 1.1.1.3
   L-homoserine + NADP(3-) <-> L-aspartic acid 4-semialdehyde + hydron + NADPH(4-)  (cytosol)
   Genes: PAGKAEPF_03490 or PAGKAEPF_03962
   Rhea 15761

11. dihydrodipicolinate synthase (DHDPS)
   L-aspartic acid 4-semialdehyde + pyruvate -> (S)-2,3-dihydrodipicolinate(2-) + 2 water + hydron  (cytosol)
   Genes: PAGKAEPF_02010
   Rhea 14845

12. L-allo-threonine dehydrogenase (ATHRDHr), EC 1.1.1.381
   L-allothreonine zwitterion + NADP(3-) <-> L-2-amino-3-oxobutanoic acid + hydron + NADPH(4-)  (cytosol)
   Genes: PAGKAEPF_01000
   Rhea 30055

13. L-2-amino-3-oxobutanoate decarboxylation (spontaneous) (AOBUTDs), EC 1.1.1.381
   L-2-amino-3-oxobutanoic acid + hydron -> ammonioacetone + carbon dioxide  (cytosol)
   Genes: GAP
   Rhea 25653

14. aminopropanol dehydrogenase reversible (APPLDHr), EC 1.1.1.75, 2.3.1.37
   ammonioacetone + hydron + NADH(2-) <-> (2R)-2-hydroxypropylammonium + NAD(1-)  (cytosol)
   Genes: PAGKAEPF_03495
   Rhea 16517

15. tetrahydrodipicolinate succinylase (THDPS), EC 2.3.1.117
   water + succinyl-CoA(5-) + (S)-2,3,4,5-tetrahydrodipicolinate(2-) -> coenzyme A(4-) + L-2-succinylamino-6-oxoheptanedioate(3-)  (cytosol)
   Genes: PAGKAEPF_04121
   Rhea 17325

16. succinyldiaminopimelate transaminase (SDPTA), EC 2.6.1.17
   2-oxoglutarate(2-) + N-(3-carboxylatopropionyl)-LL-2,6-diaminopimelate(2-) <-> L-glutamate(1-) + L-2-succinylamino-6-oxoheptanedioate(3-)  (cytosol)
   Genes: PAGKAEPF_02876 or PAGKAEPF_00792 or PAGKAEPF_01223 or PAGKAEPF_02164 or PAGKAEPF_00418
   Rhea 11960

17. phospho-L-threonine phosphatase (periplasmic) (PTHRpp), EC 3.1.3
   water + O-phosphonato-L-threonine(2-) -> hydrogenphosphate + L-threonine zwitterion  (periplasm)
   Genes: PAGKAEPF_03635 or PAGKAEPF_04343
   Rhea 30579

18. L-allo-Threonine Aldolase (THRA2)
   L-allothreonine zwitterion -> acetaldehyde + glycine  (cytosol)
   Genes: PAGKAEPF_02084 or PAGKAEPF_04802
   Rhea 26209

19. Threonine aldolase (THRA), EC 4.1.2.48, 4.1.2.5
   L-threonine zwitterion -> acetaldehyde + glycine  (cytosol)
   Genes: PAGKAEPF_02084 or PAGKAEPF_04802
   Rhea 19625